A KEGG organism pathway
Organism: Bdellovibrio bacteriovorus HD100 (Prokaryotes > Bacteria > Bdellovibrionota > Bdellovibrio)
The steps and any description are KEGG's general ones. This genome's genes are matched to them by orthology.

[Interactions and regulation (reference wiring, genes placed by orthology)]
Bd3212 [oxa] inhibits beta-Lactam antibiotics.
beta-Lactam antibiotics inhibits mrcA, Bd2460 [mrdA], Bd3213 [ftsI] and the complex of acrD + tolC group (tolC, has, Bd0707 [tolC], Bd1408 [oprM]).
beta-Lactam antibiotics indirectly activates Bd0333 [ampG] and oppA/oppB/oppC.
oppA/oppB/oppC indirectly activates bglX2/Bd3895 [nagZ].
Bd0333 [ampG] indirectly activates bglX2/Bd3895 [nagZ].

[Genes]
Bd0333: ampG protein [K08218]
bglX2 (Bd0146): InterPro: Glycoside hydrolase family 3 N terminal; hypothetical protein [K01207; EC 3.2.1.52]
Bd3895: Beta-hexosamidase A precursor [K01207; EC 3.2.1.52]
oppA (Bd1972): ABC-type dipeptide/oligopeptide/nickel transport systems [K15580]
oppB (Bd2710): oligopeptide ABC transporter, permease protein [K15581]
oppC (Bd2709): oligopeptide transport system permease protein [K15582]
acrD (Bd1001): acriflavin resistance protein [K18138]
Bd1408: outer membrane protein [K18139]
tolC (Bd0887): outer membrane export factor [K12340]
Bd0707: FusA/NodT family protein [K12340]
has (Bd2228): HAS ABC exporter outer membrane component [K12340]
mrcA (Bd0160): penicillin-binding protein 1A [K05366; EC 2.4.99.28, 3.4.16.4]
Bd2460: penicillin-binding protein [K05515; EC 3.4.16.4]
Bd3213: cell division protein [K03587; EC 3.4.16.4]
Bd3212: putative beta-lactamase [K17838; EC 3.5.2.6]

The pathway described above: beta-Lactam resistance - Bdellovibrio bacteriovorus HD100
KEGG pathway bba01501
Class: Human Diseases > Drug resistance: antimicrobial
